Thiamine metabolism in Saccharomyces cerevisiae S288C
Subsystem of Model Exported from COBRA Toolbox (hongzhonglu/yeast_GEM_multi_omics_analysis), a genome-scale metabolic model of Saccharomyces cerevisiae S288C. It holds 9 reactions and 6 genes.

1. 4-amino-5-hydroxymethyl-2-methylpyrimidine synthetase (r_1603)
   5'-phosphoribosyl-5-aminoimidazole -> 4-amino-5-hydroxymethyl-2-methylpyrimidine + glycolaldehyde + H+ + phosphate  (cytoplasm)
   Genes: THI5
   Note: model.S(601,2491) curated (PR #222)

2. hydroxymethylpyrimidine kinase (ATP) (r_0561)
   4-amino-5-hydroxymethyl-2-methylpyrimidine + ATP -> 4-amino-2-methyl-5-phosphomethylpyrimidine + ADP + H+  (cytoplasm)
   Genes: THI20 or THI21 or THI22

3. phosphomethylpyrimidine kinase (r_0903)
   4-amino-2-methyl-5-phosphomethylpyrimidine + ATP -> 4-amino-2-methyl-5-diphosphomethylpyrimidine + ADP  (cytoplasm)
   Genes: THI20 or THI21 or THI22

4. thiamine-phosphate diphosphorylase (r_1036)
   4-amino-2-methyl-5-diphosphomethylpyrimidine + 4-methyl-5-(2-phosphonooxyethyl)thiazole + H+ -> diphosphate + TMP  (cytoplasm)
   Genes: THI6

5. thiamine-phosphate kinase (r_2069)
   ATP + TMP -> ADP + TDP  (cytoplasm)

6. thiaminase (r_2065)
   H2O + thiamine -> 4-amino-5-hydroxymethyl-2-methylpyrimidine + 5-(2-hydroxyethyl)-4-methylthiazole + H+  (cytoplasm)

7. thiazole phosphate synthesis (ribose 5-phosphate) (r_2070)
   H+ + L-cysteine + L-glycine + O-acetyl-L-homoserine + ribose-5-phosphate -> 4-methyl-5-(2-phosphonooxyethyl)thiazole + acetate + ammonium + CO2 + gamma-aminobutyrate + 3 H2O + pyruvate  (cytoplasm)

8. thiazole phosphate synthesis (xylulose 5-phosphate) (r_2071)
   D-xylulose 5-phosphate + H+ + L-cysteine + L-glycine + O-acetyl-L-homoserine -> 4-methyl-5-(2-phosphonooxyethyl)thiazole + acetate + ammonium + CO2 + gamma-aminobutyrate + 3 H2O + pyruvate  (cytoplasm)

9. farnesyl diphosphatase (r_4768)
   farnesyl diphosphate + H2O -> diphosphate + farnesol  (cytoplasm)
   Genes: PHO8
   Note: New rxns from databases curation (PR #304)